Cardiolipin Biosynthesis CL(15:0/a-17:0/i-22:0/i-24:0) (SMP0663318)

Organism: Rattus norvegicus
Category: Metabolite Pathway / Metabolic
Propagated by homology from SMP0222805

Summary:
Cardiolipin (CL) is an important component of the inner mitochondrial membrane where it constitutes about 20% of the total lipid composition. It is essential for the optimal function of numerous enzymes that are involved in mitochondrial energy metabolism (Wikipedia). Cardiolipin biosynthesis occurs mainly in the mitochondria, but there also exists an alternative synthesis route for CDP-diacylglycerol that takes place in the endoplasmic reticulum. This second route may supplement this pathway. All membrane-localized enzymes are coloured dark green in the image. First, dihydroxyacetone phosphate (or glycerone phosphate) from glycolysis is used by the cytosolic enzyme glycerol-3-phosphate dehydrogenase [NAD(+)] to synthesize sn-glycerol 3-phosphate. Second, the mitochondrial outer membrane enzyme glycerol-3-phosphate acyltransferase esterifies an acyl-group to the sn-1 position of sn-glycerol 3-phosphate to form 1-acyl-sn-glycerol 3-phosphate (lysophosphatidic acid or LPA). Third, the enzyme 1-acyl-sn-glycerol-3-phosphate acyltransferase converts LPA into phosphatidic acid (PA or 1,2-diacyl-sn-glycerol 3-phosphate) by esterifying an acyl-group to the sn-2 position of the glycerol backbone. PA is then transferred to the inner mitochondrial membrane to continue cardiolipin synthesis. Fourth, magnesium-dependent phosphatidate cytidylyltransferase catalyzes the conversion of PA into CDP-diacylglycerol. Fifth, CDP-diacylglycerol--glycerol-3-phosphate 3-phosphatidyltransferase synthesizes phosphatidylglycerophosphate (PGP). Sixth, phosphatidylglycerophosphatase and protein-tyrosine phosphatase dephosphorylates PGP to form phosphatidylglycerol (PG). Last, cardiolipin synthase catalyzes the synthesis of cardiolipin by transferring a phosphatidyl group from a second CDP-diacylglycerol to PG. It requires a divalent metal cation cofactor.

References:
PMID 15057822, PMID 22673903, PMID 15489334, PMID 15632090